Phenylalanine metabolism in Listeria monocytogenes
Subsystem of Listeria_monocytogenes_Finland_1988 (opencobra/cobratoolbox), a genome-scale metabolic model of Listeria monocytogenes. It holds 11 reactions and 13 genes.

1. 3-deoxy-D-arabino-heptulosonate 7-phosphate synthetase (DDPA), EC 2.5.1.54
   H2O + Phosphoenolpyruvate + D-Erythrose 4-phosphate -> phosphate + 2-Dehydro-3-deoxy-D-arabino-heptonate 7-phosphate  (cytosol)
   Genes: 393127.9.peg.1609

2. 3-dehydroquinate synthase (DHQS), EC 4.2.3.4
   2-Dehydro-3-deoxy-D-arabino-heptonate 7-phosphate -> phosphate + 3-Dehydroquinate  (cytosol)
   Genes: 393127.9.peg.1944

3. 3-dehydroquinate dehydratase, irreversible (DHQTi), EC 4.2.1.10
   3-Dehydroquinate -> H2O + 3-Dehydroshikimate  (cytosol)
   Genes: 393127.9.peg.486

4. shikimate dehydrogenase (SHK3Dr), EC 1.1.1.25, 1.1.1.282
   H+ + NADPH + 3-Dehydroshikimate <-> NADP+ + Shikimate  (cytosol)
   Genes: (393127.9.peg.485 or 393127.9.peg.2261) or 393127.9.peg.1498

5. shikimate kinase (SHKK), EC 2.7.1.71
   ATP + Shikimate -> H+ + ADP + Shikimate 5-phosphate  (cytosol)
   Genes: 393127.9.peg.1764

6. 3-phosphoshikimate 1-carboxyvinyltransferase (PSCVT), EC 2.5.1.19
   Phosphoenolpyruvate + Shikimate 5-phosphate <-> phosphate + 5-O-(1-Carboxyvinyl)-3-phosphoshikimate  (cytosol)
   Genes: 393127.9.peg.1940

7. chorismate synthase (CHORS), EC 4.2.3.5
   5-O-(1-Carboxyvinyl)-3-phosphoshikimate -> phosphate + chorismate  (cytosol)
   Genes: 393127.9.peg.1945

8. chorismate mutase (CHORM), EC 5.4.99.5
   chorismate -> Prephenate  (cytosol)
   Genes: 393127.9.peg.1609 or 393127.9.peg.1943

9. L-arogenate:2-oxoglutarate aminotransferase (LARGNAT)
   Oxaloacetate + L-Arogenate <-> L-aspartate(1-) + Prephenate  (cytosol)
   Genes: 393127.9.peg.2334 or 393127.9.peg.1942

10. prephenate dehydratase (PPNDH), EC 4.2.1.51, 4.2.1.91
   H+ + Prephenate -> H2O + CO2 + keto-phenylpyruvate  (cytosol)
   Genes: 393127.9.peg.1545

11. phenylalanine transaminase (PHETA1), EC 2.6.1.1, 2.6.1.5, 2.6.1.57
   2-Oxoglutarate + L-phenylalanine <-> L-glutamate(1-) + keto-phenylpyruvate  (cytosol)
   Genes: 393127.9.peg.1942 and (393127.9.peg.1942 or 393127.9.peg.2334)

Genes: 393127.9.peg.1609, 393127.9.peg.1943, 393127.9.peg.1945, 393127.9.peg.1944, 393127.9.peg.486, 393127.9.peg.2334, 393127.9.peg.1942, 393127.9.peg.1545, 393127.9.peg.1940, 393127.9.peg.485, 393127.9.peg.2261, 393127.9.peg.1498, 393127.9.peg.1764